A KEGG organism pathway
Organism: Sphingomonas sp. J315 (Prokaryotes > Bacteria > Alphaproteobacteria > Sphingomonas)
The steps and any description are KEGG's general ones. This genome's genes are matched to them by orthology.
Only part of this genome's gene assignments is listed here.

Reactions:
- D-Xylulose <=> D-Xylulose 5-phosphate. ATP + D-Xylulose <=> ADP + D-Xylulose 5-phosphate (R01639, EC 2.7.1.17). Catalysed by xylulokinase: xylB (LRS08_05765).
- 2-Dehydro-3-deoxy-D-gluconate <=> (4S)-4,6-Dihydroxy-2,5-dioxohexanoate. 2-Dehydro-3-deoxy-D-gluconate + NAD+ <=> (4S)-4,6-Dihydroxy-2,5-dioxohexanoate + NADH + H+ (R01542, EC 1.1.1.127). Catalysed by 2-dehydro-3-deoxy-D-gluconate 5-dehydrogenase: kduD (LRS08_05970).

The pathway described above: Pentose and glucuronate interconversions - Sphingomonas sp. J315
KEGG pathway spjn00040
Class: Metabolism > Carbohydrate metabolism
